Cardiolipin Biosynthesis CL(11:0/i-14:0/15:0/18:2(9Z,11Z)) (SMP0187544)

Organism: Homo sapiens
Category: Metabolite Pathway / Metabolic

Reactions among these elements:
1. Dihydroxyacetone phosphate + NADH => Glycerol 3-phosphate + NAD; catalyst: Glycerol-3-phosphate dehydrogenase [NAD(+)], cytoplasmic (GPD1)

Proteins:
Glycerol-3-phosphate dehydrogenase [NAD(+)], cytoplasmic (GPD1, P21695); 1-Acyl-sn-glycerol-3-phosphate acyltransferase epsilon (AGPAT5, Q9NUQ2); Phosphatidate cytidylyltransferase 2 (CDS2, O95674); CDP-diacylglycerol--glycerol-3-phosphate 3-phosphatidyltransferase, mitochondrial (PGS1, Q32NB8); Phosphatidylglycerophosphatase and protein-tyrosine phosphatase 1 (PTPMT1, Q8WUK0); Cardiolipin synthase (CRLS1, Q9UJA2); Glycerol-3-phosphate acyltransferase

Genes in the diagram:
GPAM

Metabolites:
Coenzyme A; Cytidine monophosphate; Cytidine triphosphate; Dihydroxyacetone phosphate; Glycerol 3-phosphate; Hydrogen Ion; Isotetradecanoyl-CoA; NAD; NADH; PG(16:0/16:0); Phosphate; Pyrophosphate; Undecanoyl-CoA; Water

Summary:
Cardiolipin (CL) is an important component of the inner mitochondrial membrane where it constitutes about 20% of the total lipid composition. It is essential for the optimal function of numerous enzymes that are involved in mitochondrial energy metabolism (Wikipedia). Cardiolipin biosynthesis occurs mainly in the mitochondria, but there also exists an alternative synthesis route for CDP-diacylglycerol that takes place in the endoplasmic reticulum. This second route may supplement this pathway. All membrane-localized enzymes are coloured dark green in the image. First, dihydroxyacetone phosphate (or glycerone phosphate) from glycolysis is used by the cytosolic enzyme glycerol-3-phosphate dehydrogenase [NAD(+)] to synthesize sn-glycerol 3-phosphate. Second, the mitochondrial outer membrane enzyme glycerol-3-phosphate acyltransferase esterifies an acyl-group to the sn-1 position of sn-glycerol 3-phosphate to form 1-acyl-sn-glycerol 3-phosphate (lysophosphatidic acid or LPA). Third, the enzyme 1-acyl-sn-glycerol-3-phosphate acyltransferase converts LPA into phosphatidic acid (PA or 1,2-diacyl-sn-glycerol 3-phosphate) by esterifying an acyl-group to the sn-2 position of the glycerol backbone. PA is then transferred to the inner mitochondrial membrane to continue cardiolipin synthesis. Fourth, magnesium-dependent phosphatidate cytidylyltransferase catalyzes the conversion of PA into CDP-diacylglycerol. Fifth, CDP-diacylglycerol--glycerol-3-phosphate 3-phosphatidyltransferase synthesizes phosphatidylglycerophosphate (PGP). Sixth, phosphatidylglycerophosphatase and protein-tyrosine phosphatase dephosphorylates PGP to form phosphatidylglycerol (PG). Last, cardiolipin synthase catalyzes the synthesis of cardiolipin by transferring a phosphatidyl group from a second CDP-diacylglycerol to PG. It requires a divalent metal cation cofactor.

References:
PMID 16678169, PMID 21173190, PMID 22409430, PMID 16460752, PMID 24549054, PMID 7772607, PMID 14702039, PMID 17974005